Trehalose Degradation I (Low Osmolarity) (SMP0355684)

Organism: Tannerella forsythia
Category: Metabolite Pathway / Metabolic
Propagated by homology from SMP0002109

Summary
In E.coli, trehalose can be only synthesized with high osmolarity, and if the osmolarity is low, then the source of trehalose can be only obtained from external via transportation with trehalose PTS permease. However, sugar can be degraded with both low or high osmolarity in E.coli. Glucokinase can phosphorylate free gluocose into glucose-6-phosphate and both glucose-6-phosphate moieties enter glycolysis.